B_xylanisolvens (behzadk/ParaGEM): Cofactor and Prosthetic Group Biosynthesis
Organism: an organism or community that the file does not name
109 reactions and 86 genes.
The model file names no subsystems; reactions are grouped by the subsystem or pathway that their identifiers have in BiGG, VMH, KEGG or MetaCyc, so a group may be only a fragment of its pathway.

1. 4-amino-4-deoxychorismate synthase (ADCS), EC 2.6.1.85
   Chorismate + L-Glutamine → 4-amino-4-deoxychorismate + L-Glutamate  (cytosol)
   Genes: EIY86862_1 or (EIY86539_1 and EIY86862_1)

2. 4-aminobenzoate synthase (ADCL), EC 4.1.3.38
   4-amino-4-deoxychorismate → 4-Aminobenzoate + H+ + Pyruvate  (cytosol)
   Genes: EIY86862_1 or EIY87348_1

3. Dihydropteroate synthase (DHPS2), EC 2.5.1.15
   4-Aminobenzoate + 6-hydroxymethyl-dihydropterin pyrophosphate → Dihydropteroate + Diphosphate  (cytosol)
   Genes: EIY85568_1

4. Dihydrofolate synthase (DHFS), EC 6.3.2.17
   ATP + Dihydropteroate + L-Glutamate → ADP + 7,8-Dihydrofolate + H+ + Phosphate  (cytosol)
   Genes: EIY84698_1

5. Dihydrofolate reductase (DHFR), EC 1.5.1.3
   7,8-Dihydrofolate + H+ + Nicotinamide adenine dinucleotide phosphate - reduced ⇌ Nicotinamide adenine dinucleotide phosphate + 5,6,7,8-Tetrahydrofolate  (cytosol)
   Genes: EIY85126_1

6. 1-deoxy-D-xylulose 5-phosphate synthase (DXPS), EC 2.2.1.7
   Glyceraldehyde 3-phosphate + H+ + Pyruvate → CO2 + 1-deoxy-D-xylulose 5-phosphate  (cytosol)
   Genes: EIY84613_1 or EIY88325_1

7. 1-deoxy-D-xylulose reductoisomerase (DXPRIi), EC 1.1.1.267
   1-deoxy-D-xylulose 5-phosphate + H+ + Nicotinamide adenine dinucleotide phosphate - reduced → 2-C-methyl-D-erythritol 4-phosphate + Nicotinamide adenine dinucleotide phosphate  (cytosol)
   Genes: EIY83886_1

8. 2-C-methyl-D-erythritol 4-phosphate cytidylyltransferase (MEPCT), EC 2.7.7.60
   2-C-methyl-D-erythritol 4-phosphate + CTP + H+ → 4-(cytidine 5'-diphospho)-2-C-methyl-D-erythritol + Diphosphate  (cytosol)
   Genes: EIY88457_1

9. 4-(cytidine 5'-diphospho)-2-C-methyl-D-erythritol kinase (CDPMEK), EC 2.7.1.148
   4-(cytidine 5'-diphospho)-2-C-methyl-D-erythritol + ATP → 2-phospho-4-(cytidine 5'-diphospho)-2-C-methyl-D-erythritol + ADP + H+  (cytosol)
   Genes: EIY86732_1

10. 2-C-methyl-D-erythritol 2,4-cyclodiphosphate synthase (MECDPS), EC 4.6.1.12
   2-phospho-4-(cytidine 5'-diphospho)-2-C-methyl-D-erythritol → 2-C-methyl-D-erythritol 2,4-cyclodiphosphate + CMP  (cytosol)
   Genes: EIY88429_1

11. Pyridoxine 5'-phosphate synthase (PDX5PS)
   1-deoxy-D-xylulose 5-phosphate + Nicotinamide adenine dinucleotide + O-Phospho-4-hydroxy-L-threonine → CO2 + H+ + 2 H2O + Nicotinamide adenine dinucleotide - reduced + Pyridoxine 5'-phosphate + Phosphate  (cytosol)
   Genes: EIY88070_1 or (EIY88070_1 and EIY88452_1)

12. Pyridoxine 5'-phosphate oxidase (anaerboic (PDX5PO2)
   Nicotinamide adenine dinucleotide + Pyridoxine 5'-phosphate → H+ + Nicotinamide adenine dinucleotide - reduced + Pyridoxal 5'-phosphate  (cytosol)

13. D-alanine transaminase (ALATA_D2)
   D-Alanine + Pyridoxal 5'-phosphate → Pyridoxamine 5'-phosphate + Pyruvate  (cytosol)
   Genes: EIY86640_1

14. Hypothetical enyme (HYPOE), EC 3.1.3.74
   H2O + Pyridoxamine 5'-phosphate → Phosphate + Pyridoxamine  (cytosol)

15. Pyridoxamine kinase (PYDAMK), EC 2.7.1.35
   ATP + Pyridoxamine → ADP + H+ + Pyridoxamine 5'-phosphate  (cytosol)
   Genes: EIY88131_1

16. Pyridoxamine 5'-phosphate oxidase (PYAM5PO), EC 1.4.3.5
   H2O + O2 + Pyridoxamine 5'-phosphate → Hydrogen peroxide + Ammonium + Pyridoxal 5'-phosphate  (cytosol)
   Genes: EIY84436_1

17. Alanine transaminase (ALATA_L2)
   L-Alanine + Pyridoxal 5'-phosphate → Pyridoxamine 5'-phosphate + Pyruvate  (cytosol)
   Genes: EIY86640_1

18. Pyridoxal 5-phosphate phosphatase (PYDXPP), EC 3.1.3.74
   H2O + Pyridoxal 5'-phosphate → Phosphate + Pyridoxal  (cytosol)
   Genes: EIY85291_1

19. Pyridoxal kinase (PYDXK), EC 2.7.1.35
   ATP + Pyridoxal → ADP + H+ + Pyridoxal 5'-phosphate  (cytosol)
   Genes: EIY88131_1

20. Pyridoxine 5'-phosphate oxidase (PDX5POi), EC 1.4.3.5
   O2 + Pyridoxine 5'-phosphate → Hydrogen peroxide + Pyridoxal 5'-phosphate  (cytosol)
   Genes: EIY84436_1

21. Pyridoxine 5-phosphate phosphatase (PDXPP), EC 3.1.3.74
   H2O + Pyridoxine 5'-phosphate → Phosphate + Pyridoxine  (cytosol)
   Genes: EIY85291_1

22. Pyridoxine kinase (PYDXNK), EC 2.7.1.35
   ATP + Pyridoxine → ADP + H+ + Pyridoxine 5'-phosphate  (cytosol)
   Genes: EIY88131_1

23. Thiazole phosphate synthesis (THZPSN)
   ATP + L-Cysteine + 1-deoxy-D-xylulose 5-phosphate + L-Tyrosine → 4-Methyl-5-(2-phosphoethyl)-thiazole + L-Alanine + AMP + CO2 + H+ + H2O + Diphosphate + 4-Hydroxy-benzyl alcohol  (cytosol)
   Genes: EIY84232_1

24. Thiamine-phosphate diphosphorylase (TMPPP), EC 2.5.1.3
   2-Methyl-4-amino-5-hydroxymethylpyrimidine diphosphate + 4-Methyl-5-(2-phosphoethyl)-thiazole + H+ → Diphosphate + Thiamin monophosphate  (cytosol)
   Genes: EIY86700_1 or EIY86842_1

25. Thiamine-phosphate kinase (TMPK), EC 2.7.4.16
   ATP + Thiamin monophosphate → ADP + Thiamine diphosphate  (cytosol)
   Genes: EIY83861_1

26. 2-oxoglutarate decarboxylase (OXGDC2), EC 4.1.1.71
   2-Oxoglutarate + H+ + Thiamine diphosphate → CO2 + Succinate semialdehyde-thiamin diphosphate anion  (cytosol)
   Genes: EIY87924_1

27. 2-succinyl-6-hydroxy-2,4-cyclohexadiene 1-carboxylate synthase (SHCHCS2)
   Isochorismate + Succinate semialdehyde-thiamin diphosphate anion → 2-Succinyl-6-hydroxy-2,4-cyclohexadiene-1-carboxylate + Pyruvate + Thiamine diphosphate  (cytosol)
   Genes: EIY87924_1

28. O-succinylbenzoate-CoA synthase (SUCBZS), EC 4.2.1.113
   2-Succinyl-6-hydroxy-2,4-cyclohexadiene-1-carboxylate → H2O + O-Succinylbenzoate  (cytosol)

29. O-succinylbenzoate-CoA ligase (SUCBZL), EC 6.2.1.26
   ATP + Coenzyme A + O-Succinylbenzoate → AMP + Diphosphate + O-Succinylbenzoyl-CoA  (cytosol)
   Genes: EIY87928_1

30. Naphthoate synthase (NPHS), EC 4.1.3.36
   O-Succinylbenzoyl-CoA → Coenzyme A + 1,4-Dihydroxy-2-naphthoate  (cytosol)
   Genes: EIY87925_1

31. 1,4-dihydroxy-2-naphthoate octaprenyltransferase (DHNAOT)
   1,4-Dihydroxy-2-naphthoate + All-trans-Octaprenyl diphosphate → 2-Demethylmenaquinone 8 + CO2 + H+ + Diphosphate  (cytosol)
   Genes: EIY83911_1

32. 1,4-dihydroxy-2-naphthoate octaprenyltransferase (DHNAOT4), EC 2.5.1.74
   1,4-Dihydroxy-2-naphthoate + H+ + All-trans-Octaprenyl diphosphate → 2-Demethylmenaquinol 8 + CO2 + Diphosphate  (cytosol)
   Genes: EIY83911_1

33. S-adenosylmethione:2-demthylmenaquinole methyltransferase (menaquinone 8) (AMMQLT8), EC 2.1.1.163
   2-Demethylmenaquinol 8 + S-Adenosyl-L-methionine → S-Adenosyl-L-homocysteine + H+ + Menaquinol 8  (cytosol)
   Genes: EIY88380_1

34. Glutamyl-tRNA synthetase (GLUTRS), EC 6.1.1.24
   ATP + L-Glutamate + TRNA (Glu) → AMP + L-Glutamyl-tRNA(Glu) + Diphosphate  (cytosol)
   Genes: EIY86306_1

35. Glutamyl-tRNA reductase (GLUTRR), EC 1.2.1.70
   L-Glutamyl-tRNA(Glu) + H+ + Nicotinamide adenine dinucleotide phosphate - reduced → L-Glutamate 1-semialdehyde + Nicotinamide adenine dinucleotide phosphate + TRNA (Glu)  (cytosol)

36. Glutamate-1-semialdehyde aminotransferase (G1SAT), EC 5.4.3.8
   L-Glutamate 1-semialdehyde ⇌ 5-Amino-4-oxopentanoate  (cytosol)

37. Porphobilinogen synthase (PPBNGS), EC 4.2.1.24
   2 5-Amino-4-oxopentanoate → H+ + 2 H2O + Porphobilinogen  (cytosol)

38. Hydroxymethylbilane synthase (HMBS), EC 4.3.1.8
   H2O + 4 Porphobilinogen → Hydroxymethylbilane + 4 Ammonium  (cytosol)

39. Uroporphyrinogen-III synthase (UPP3S), EC 4.2.1.75
   Hydroxymethylbilane → H2O + Uroporphyrinogen III  (cytosol)

40. Uroporphyrinogen decarboxylase (uroporphyrinogen III) (UPPDC1), EC 4.1.1.37
   4 H+ + Uroporphyrinogen III → 4 CO2 + Coproporphyrinogen III  (cytosol)

41. Coproporphyrinogen oxidase (O2 required) (CPPPGO), EC 1.3.3.3
   Coproporphyrinogen III + 2 H+ + O2 → 2 CO2 + 2 H2O + Protoporphyrinogen IX  (cytosol)
   Genes: EIY84936_1

42. Protoporphyrinogen oxidase (anaerobic) (PPPGO3), EC 1.3.3.4
   3 Fumarate + Protoporphyrinogen IX → Protoporphyrin + 3 Succinate  (cytosol)
   Genes: EIY84848_1

43. Ferrochelatase (FCLT), EC 4.99.1.1
   Fe2+ + Protoporphyrin → 2 H+ + Protoheme  (cytosol)

44. Oxygen Independent coproporphyrinogen-III oxidase (CPPPGO2), EC 1.3.99.22
   2 S-Adenosyl-L-methionine + Coproporphyrinogen III → 2 CO2 + 2 5'-Deoxyadenosine + 2 L-Methionine + Protoporphyrinogen IX  (cytosol)
   Genes: EIY84598_1

45. 5'-deoxyadenosine nuclosidase (5DOAN)
   5'-Deoxyadenosine + H2O → 5'-deoxyribose + Adenine  (cytosol)
   Genes: EIY88124_1

46. O-Phospho-4-hydroxy-L-threonine:2-oxoglutarate aminotransferase (OHPBAT), EC 2.6.1.52
   L-Glutamate + 2-Oxo-3-hydroxy-4-phosphobutanoate ⇌ 2-Oxoglutarate + O-Phospho-4-hydroxy-L-threonine  (cytosol)
   Genes: EIY87025_1

47. 4-Hydroxy-L-threonine synthase (4HTHRS), EC 4.2.3.1
   H2O + O-Phospho-4-hydroxy-L-threonine → 4-Hydroxy-L-threonine + Phosphate  (cytosol)
   Genes: EIY84742_1

48. 4-Hydroxy-L-threonine kinase (4HTHRK), EC 2.7.1
   4-Hydroxy-L-threonine + ATP → ADP + H+ + O-Phospho-4-hydroxy-L-threonine  (cytosol)

49. 4-amino-2-methyl-5-phosphomethylpyrimidine synthetase (AMPMS)
   5-amino-1-(5-phospho-D-ribosyl)imidazole + H2O → 4-Amino-2-methyl-5-phosphomethylpyrimidine + 2 Formate + 4 H+  (cytosol)
   Genes: EIY86702_1

50. Phosphomethylpyrimidine kinase (PMPK), EC 2.7.4.7
   4-Amino-2-methyl-5-phosphomethylpyrimidine + ATP → 2-Methyl-4-amino-5-hydroxymethylpyrimidine diphosphate + ADP  (cytosol)
   Genes: EIY86842_1

51. 4-amino-2-methyl-5-phosphomethylpyrimidine synthetase (AMPMS2)
   5-amino-1-(5-phospho-D-ribosyl)imidazole + H2O + Nicotinamide adenine dinucleotide → 4-Amino-2-methyl-5-phosphomethylpyrimidine + 2 Formate + 3 H+ + Nicotinamide adenine dinucleotide - reduced  (cytosol)
   Genes: EIY86702_1

52. Aspartate 1-decarboxylase (ASP1DC), EC 4.1.1.15
   L-Aspartate + H+ → Beta-Alanine + CO2  (cytosol)
   Genes: EIY87991_1

53. Pantothenate synthase (PANTS), EC 6.3.2.1
   Beta-Alanine + ATP + (R)-Pantoate → AMP + H+ + (R)-Pantothenate + Diphosphate  (cytosol)
   Genes: EIY87990_1

54. Pantothenate kinase (PNTK), EC 2.7.1.33
   ATP + (R)-Pantothenate → D-4'-Phosphopantothenate + ADP + H+  (cytosol)
   Genes: EIY87487_1 or EIY88061_1

55. Phosphopantothenate-cysteine ligase (PPNCL2), EC 6.3.2.5
   D-4'-Phosphopantothenate + CTP + L-Cysteine → N-((R)-4-Phosphopantothenoyl)-L-cysteine + CMP + H+ + Diphosphate  (cytosol)
   Genes: EIY84570_1

56. Phosphopantothenoylcysteine decarboxylase (PPCDC), EC 4.1.1.36
   N-((R)-4-Phosphopantothenoyl)-L-cysteine + H+ → CO2 + Pantetheine 4'-phosphate  (cytosol)
   Genes: EIY84570_1

57. Pantetheine-phosphate adenylyltransferase (PTPATi), EC 2.7.7.3
   ATP + H+ + Pantetheine 4'-phosphate → Dephospho-CoA + Diphosphate  (cytosol)
   Genes: EIY85997_1

58. Dephospho-CoA kinase (DPCOAK), EC 2.7.1.24
   ATP + Dephospho-CoA → ADP + Coenzyme A + H+  (cytosol)
   Genes: EIY87697_1

59. L-aspartate oxidase (ASPO5), EC 1.5.99
   L-Aspartate + Fumarate → H+ + Iminoaspartate + Succinate  (cytosol)

60. Quinolinate synthase (QULNS), EC 2.5.1.72
   Dihydroxyacetone phosphate + Iminoaspartate → 2 H2O + Phosphate + Quinolinate  (cytosol)
   Genes: EIY86164_1

61. Nicotinate-nucleotide diphosphorylase (carboxylating) (NNDPR), EC 2.4.2.19
   2 H+ + 5-Phospho-alpha-D-ribose 1-diphosphate + Quinolinate → CO2 + Nicotinate D-ribonucleotide + Diphosphate  (cytosol)
   Genes: EIY84419_1

62. Biotin synthase (BTS3r), EC 2.8.1.6
   Dethiobiotin + 2 Sulfur ⇌ Biotin + Hydrogen sulfide  (cytosol)
   Genes: EIY84233_1

63. 3,4-Dihydroxy-2-butanone-4-phosphate synthase (DB4PS), EC 4.1.99.12
   D-Ribulose 5-phosphate → 3,4-dihydroxy-2-butanone 4-phosphate + Formate + H+  (cytosol)
   Genes: EIY84757_1

64. Riboflavin synthase (RBFSa), EC 2.5.1.78
   4-(1-D-Ribitylamino)-5-aminouracil + 3,4-dihydroxy-2-butanone 4-phosphate → 6,7-Dimethyl-8-(1-D-ribityl)lumazine + 2 H2O + Phosphate  (cytosol)
   Genes: EIY87962_1 or (EIY84682_1 and EIY87962_1)

65. Riboflavin synthase (RBFSb), EC 2.5.1.9
   2 6,7-Dimethyl-8-(1-D-ribityl)lumazine → 4-(1-D-Ribitylamino)-5-aminouracil + Riboflavin  (cytosol)
   Genes: EIY87962_1 or (EIY84682_1 and EIY87962_1)

66. Riboflavin kinase (RBFK), EC 2.7.1.26
   ATP + Riboflavin → ADP + FMN + H+  (cytosol)
   Genes: EIY84120_1

67. FMN adenylyltransferase (FMNAT), EC 2.7.7.2
   ATP + FMN + H+ → Flavin adenine dinucleotide oxidized + Diphosphate  (cytosol)
   Genes: EIY84120_1

68. FMN reductase (FMNRx), EC 1.5.1.42
   FMN + H+ + Nicotinamide adenine dinucleotide - reduced → Reduced FMN + Nicotinamide adenine dinucleotide  (cytosol)
   Genes: EIY85145_1

69. 1-hydroxy-2-methyl-2-(E)-butenyl 4-diphosphate reductase (dmpp) (DMPPS), EC 1.17.1.2
   H+ + 1-hydroxy-2-methyl-2-(E)-butenyl 4-diphosphate + Nicotinamide adenine dinucleotide - reduced → Dimethylallyl diphosphate + H2O + Nicotinamide adenine dinucleotide  (cytosol)
   Genes: EIY85139_1 or EIY88035_1

70. Dimethylallyltranstransferase (DMATT), EC 2.5.1.1
   Dimethylallyl diphosphate + Isopentenyl diphosphate → Geranyl diphosphate + Diphosphate  (cytosol)
   Genes: EIY85136_1 or EIY85772_1

71. Geranyltranstransferase (GRTT), EC 2.5.1.10
   Geranyl diphosphate + Isopentenyl diphosphate → Farnesyl diphosphate + Diphosphate  (cytosol)
   Genes: EIY85136_1 or EIY85772_1

72. Octaprenyl pyrophosphate synthase (OCTDPS), EC 2.5.1.90
   Farnesyl diphosphate + 5 Isopentenyl diphosphate → All-trans-Octaprenyl diphosphate + 5 Diphosphate  (cytosol)
   Genes: EIY85772_1

73. Undecaprenyl diphosphate synthase (UDCPDPS), EC 2.5.1, 2.5.1.31, 2.5.1.
   Farnesyl diphosphate + 8 Isopentenyl diphosphate → 8 Diphosphate + Undecaprenyl diphosphate  (cytosol)
   Genes: EIY85624_1

74. Isopentenyl-diphosphate D-isomerase (IPDDI), EC 5.3.3.2
   Isopentenyl diphosphate ⇌ Dimethylallyl diphosphate  (cytosol)
   Genes: EIY88523_1

75. Erythrose 4-phosphate dehydrogenase (E4PD), EC 1.2.1.72
   D-Erythrose 4-phosphate + H2O + Nicotinamide adenine dinucleotide ⇌ 4-Phospho-D-erythronate + 2 H+ + Nicotinamide adenine dinucleotide - reduced  (cytosol)
   Genes: EIY87979_1

76. Erythronate 4-phosphate (4per) dehydrogenase (PERD), EC 1.1.1.290
   4-Phospho-D-erythronate + Nicotinamide adenine dinucleotide ⇌ H+ + Nicotinamide adenine dinucleotide - reduced + 2-Oxo-3-hydroxy-4-phosphobutanoate  (cytosol)
   Genes: EIY85302_1

77. GDP diphosphokinase (GDPDPK), EC 2.7.6.5
   ATP + GDP → AMP + H+ + Guanosine 3',5'-bis(diphosphate)  (cytosol)
   Genes: EIY88241_1

78. Guanosine-3',5'-bis(diphosphate) 3'-diphosphatase (PPGPPDP), EC 3.1.7.2
   H2O + Guanosine 3',5'-bis(diphosphate) → GDP + Diphosphate  (cytosol)
   Genes: EIY88041_1 or EIY88241_1

79. Glutathione oxidoreductase (GTHOr), EC 1.8.1.7
   Oxidized glutathione + H+ + Nicotinamide adenine dinucleotide phosphate - reduced ⇌ 2 Reduced glutathione + Nicotinamide adenine dinucleotide phosphate  (cytosol)
   Genes: EIY86321_1

80. GTP cyclohydrolase I (GTPCI), EC 3.5.4.16
   GTP + H2O → 2-Amino-4-hydroxy-6-(erythro-1,2,3-trihydroxypropyl)dihydropteridine triphosphate + Formate + H+  (cytosol)
   Genes: EIY84425_1 or EIY88465_1

81. Dihydroneopterin triphosphate pyrophosphatase (DNTPPA), EC 3.6.1.67
   2-Amino-4-hydroxy-6-(erythro-1,2,3-trihydroxypropyl)dihydropteridine triphosphate + H2O → Dihydroneopterin monophosphate + H+ + Diphosphate  (cytosol)
   Genes: EIY84222_1

82. Dihydroneopterin monophosphate dephosphorylase (DNMPPA), EC 3.6.1.-
   Dihydroneopterin monophosphate + H2O → Dihydroneopterin + Phosphate  (cytosol)
   Genes: EIY84222_1 or EIY86319_1

83. Dihydroneopterin aldolase reversible (DHNPA2r), EC 4.1.2.25
   Dihydroneopterin ⇌ 6-hydroxymethyl dihydropterin + Glycolaldehyde  (cytosol)
   Genes: EIY84372_1 or EIY84915_1

84. 6-hydroxymethyl-dihydropterin pyrophosphokinase (HPPK2), EC 2.7.6.3
   6-hydroxymethyl dihydropterin + ATP → 6-hydroxymethyl-dihydropterin pyrophosphate + AMP + H+  (cytosol)
   Genes: EIY85731_1

85. GTP cyclohydrolase II (25drapp) (GTPCII2), EC 3.5.4.25
   GTP + 3 H2O → 2,5-Diamino-6-(ribosylamino)-4-(3H)-pyrimidinone 5'-phosphate + Formate + 2 H+ + Diphosphate  (cytosol)
   Genes: EIY84757_1

86. Diaminohydroxyphosphoribosylaminopryrimidine deaminase (25drapp) (DHPPDA2), EC 3.5.4.26
   2,5-Diamino-6-(ribosylamino)-4-(3H)-pyrimidinone 5'-phosphate + H+ + H2O → 5-Amino-6-(5'-phosphoribosylamino)uracil + Ammonium  (cytosol)
   Genes: EIY87398_1

87. 5-amino-6-(5-phosphoribosylamino)uracil reductase (APRAUR), EC 1.1.1.193
   5-Amino-6-(5'-phosphoribosylamino)uracil + H+ + Nicotinamide adenine dinucleotide phosphate - reduced → 5-Amino-6-(5'-phosphoribitylamino)uracil + Nicotinamide adenine dinucleotide phosphate  (cytosol)
   Genes: EIY85626_1

88. Pyrimidine phosphatase (PMDPHT), EC 3.1.3.-
   5-Amino-6-(5'-phosphoribitylamino)uracil + H2O → 4-(1-D-Ribitylamino)-5-aminouracil + Phosphate  (cytosol)

89. GTP diphosphokinase (GTPDPK), EC 2.7.6.5
   ATP + GTP → AMP + Guanosine 3'-diphosphate 5'-triphosphate + H+  (cytosol)
   Genes: EIY88241_1

90. Guanosine 3'-diphosphate 5'-triphosphate 3'-diphosphatase (GDPTPDP), EC 3.1.7.2
   Guanosine 3'-diphosphate 5'-triphosphate + H2O → GTP + Diphosphate  (cytosol)
   Genes: EIY88041_1 or EIY88241_1

91. Hydroxymethylpyrimidine kinase (ATP) (HMPK1), EC 2.7.1.49
   4-Amino-5-hydroxymethyl-2-methylpyrimidine + ATP → 4-Amino-2-methyl-5-phosphomethylpyrimidine + ADP + H+  (cytosol)
   Genes: EIY86842_1 or EIY88131_1

92. Isochorismate synthase (ICHORS), EC 5.4.4.2
   Chorismate ⇌ Isochorismate  (cytosol)
   Genes: EIY87923_1

93. 1-hydroxy-2-methyl-2-(E)-butenyl 4-diphosphate reductase (ipdp) (IPDPS), EC 1.17.1.2
   H+ + 1-hydroxy-2-methyl-2-(E)-butenyl 4-diphosphate + Nicotinamide adenine dinucleotide - reduced → H2O + Isopentenyl diphosphate + Nicotinamide adenine dinucleotide  (cytosol)
   Genes: EIY85139_1 or EIY88035_1

94. Lipoyl(octanoyl) transferase (LIPOCT)
   H+ + Octanoyl-ACP (n-C8:0ACP) → Acyl carrier protein + Octanoate (protein bound)  (cytosol)
   Genes: EIY87044_1

95. Lipoate synthase (LIPOS)
   [4Fe-4S] iron-sulfur cluster + 2 S-Adenosyl-L-methionine + H+ + Nicotinamide adenine dinucleotide + Octanoate (protein bound) → [2Fe-2S] iron-sulfur cluster + 2 5'-Deoxyadenosine + 2 Fe2+ + Lipoate (protein bound) + 2 L-Methionine + Nicotinamide adenine dinucleotide - reduced  (cytosol)
   Genes: EIY88362_1

96. Biotin synthase (BTS5)
   [2Fe-2S] iron-sulfur cluster + S-Adenosyl-L-methionine + Dethiobiotin → [2Fe-1S] desulfurated iron-sulfur cluster + Biotin + 5'-Deoxyadenosine + H+ + L-Methionine  (cytosol)

97. SUF [2Fe-2S] regeneration (S2FE2SR)
   [2Fe-1S] desulfurated iron-sulfur cluster + ATP + H2O + SufBCD scaffold complex + SufSE with bound sulfur → ADP + 5 H+ + Phosphate + SufBCD with bound [2Fe-2S] cluster + SufSE sulfur acceptor complex  (cytosol)
   Genes: EIY84117_1 and EIY85358_1 and EIY85359_1 and EIY85360_1 and EIY85361_1

98. SUF [2Fe-2S] Synthesis II (S2FE2SS2)
   ATP + Flavin adenine dinucleotide reduced + 2 Fe2+ + H2O + SufBCD with bound [2Fe-2S] cluster + 2 SufSE with bound sulfur → ADP + Flavin adenine dinucleotide oxidized + 7 H+ + Phosphate + SufBCD with two bound [2Fe-2S] clusters + 2 SufSE sulfur acceptor complex  (cytosol)

99. SUF [4Fe-4S] Reduction (S4FE4SR)
   Flavin adenine dinucleotide reduced + 2 H+ + SufBCD with two bound [2Fe-2S] clusters → Flavin adenine dinucleotide oxidized + SufBCD with bound [4Fe-4S] cluster  (cytosol)
   Genes: EIY85358_1 and EIY85359_1 and EIY85360_1

100. SUF [4Fe-4S] Transfer (S4FE4ST)
   4 H+ + SufBCD with bound [4Fe-4S] cluster → [4Fe-4S] iron-sulfur cluster + SufBCD scaffold complex  (cytosol)

101. SUF Cysteine desulfuration (SCYSDS)
   L-Cysteine + SufSE sulfur acceptor complex → L-Alanine + SufSE with bound sulfur  (cytosol)
   Genes: EIY84117_1 and EIY85361_1

102. 3-methyl-2-oxobutanoate hydroxymethyltransferase (MOHMT), EC 2.1.2.11
   3-Methyl-2-oxobutanoate + H2O + 5,10-Methylenetetrahydrofolate → 2-Dehydropantoate + 5,6,7,8-Tetrahydrofolate  (cytosol)
   Genes: EIY86675_1

103. 2-dehydropantoate 2-reductase (DPR), EC 1.1.1.169
   2-Dehydropantoate + H+ + Nicotinamide adenine dinucleotide phosphate - reduced → Nicotinamide adenine dinucleotide phosphate + (R)-Pantoate  (cytosol)
   Genes: EIY86137_1

104. NAD diphosphatase (NADDP), EC 3.6.1.9
   H2O + Nicotinamide adenine dinucleotide → AMP + 2 H+ + NMN  (cytosol)
   Genes: EIY84404_1 or EIY86758_1

105. Nicotinamide-nucleotide adenylyltransferase (NMNAT), EC 2.7.7.18
   ATP + H+ + NMN → Nicotinamide adenine dinucleotide + Diphosphate  (cytosol)
   Genes: EIY83894_1

106. NAD kinase (NADK), EC 2.7.1.23
   ATP + Nicotinamide adenine dinucleotide → ADP + H+ + Nicotinamide adenine dinucleotide phosphate  (cytosol)
   Genes: EIY88451_1

107. NAD synthase (nh3) (NADS1), EC 6.3.1.5
   ATP + Deamino-NAD+ + Ammonium → AMP + H+ + Nicotinamide adenine dinucleotide + Diphosphate  (cytosol)
   Genes: EIY87508_1

108. Nicotinamidase (NNAM), EC 3.5.1.19
   H2O + Nicotinamide → Nicotinate + Ammonium  (cytosol)

109. Octanoate non-lipoylated apo domain ligase (OCTNLL)
   ATP + H+ + Octanoate (n-C8:0) → AMP + Octanoate (protein bound) + Diphosphate  (cytosol)
   Genes: EIY87560_1

Genes: EIY84742_1, EIY88124_1, EIY86862_1, EIY87348_1, EIY86539_1, EIY86640_1, EIY88380_1, EIY86702_1, EIY85626_1, EIY87991_1, EIY84233_1, EIY86732_1, EIY84936_1, EIY84598_1, EIY84757_1, EIY85126_1, EIY84698_1, EIY83911_1, EIY84372_1, EIY84915_1, EIY87398_1, EIY85568_1, EIY85136_1, EIY85772_1, EIY85139_1, EIY88035_1, EIY84222_1, EIY86319_1, EIY87697_1, EIY86137_1, EIY83886_1, EIY84613_1, EIY88325_1, EIY87979_1, EIY84120_1, EIY85145_1, EIY88241_1, EIY88041_1, EIY86306_1, EIY86321_1, EIY84425_1, EIY88465_1, EIY86842_1, EIY88131_1, EIY85731_1, EIY87923_1, EIY88523_1, EIY87044_1, EIY88362_1, EIY88429_1, EIY88457_1, EIY86675_1, EIY84404_1, EIY86758_1, EIY88451_1, EIY87508_1, EIY83894_1, EIY84419_1, EIY87925_1, EIY87560_1, EIY87025_1, EIY87924_1, EIY87990_1, EIY84436_1, EIY88070_1, EIY88452_1, EIY85291_1, EIY85302_1, EIY87487_1, EIY88061_1, EIY84570_1, EIY84848_1, EIY85997_1, EIY86164_1, EIY87962_1, EIY84682_1, EIY84117_1, EIY85358_1, EIY85359_1, EIY85360_1, EIY85361_1, EIY87928_1, EIY84232_1, EIY83861_1, EIY86700_1, EIY85624_1